One subsystem of AGORA2 Bacillus amyloliquefaciens XH7, a genome-scale metabolic model of Bacillus amyloliquefaciens XH7, version 2.01: 27 reactions and 32 genes.

reaction | equation | compartment | EC | gene rule | PMID
5-deoxyadenosine nuclosidase | 5-Deoxyadenosine + H2O => 5-deoxyribose + Adenine | cytosol | - | - | -
acetylornithine transaminase | N(2)-acetyl-L-ornithine + 2-Oxoglutarate <=> 2-acetamido-5-oxopentanoate + L-glutamate | cytosol | 2.6.1.11 | BAXH7_RS11585 | -
glutamate 5-kinase | ATP + L-glutamate => ADP + L-Glutamate 5-phosphate | cytosol | 2.7.2.11 | BAXH7_RS07535 or BAXH7_RS10245 | -
Glutamate-5-semialdehyde dehydrogenase, reversible | L-Glutamate 5-phosphate + H+ + NADPH <=> L-Glutamate 5-semialdehyde + NADP+ + phosphate | cytosol | 1.2.1.41 | BAXH7_RS10240 | -
ornithine transacetylase | N(2)-acetyl-L-ornithine + L-glutamate <=> N-acetyl-L-glutamate(2-) + Ornithine | cytosol | 2.3.1.35 | BAXH7_RS11595 | -
acetylglutamate kinase | N-acetyl-L-glutamate(2-) + ATP => N-acetyl-L-gamma-glutamyl phosphate(3-) + ADP | cytosol | 2.7.2.8 | BAXH7_RS11590 | -
ornithine transaminase | 2-Oxoglutarate + Ornithine => L-Glutamate 5-semialdehyde + L-glutamate | cytosol | 2.6.1.13 | BAXH7_RS19575 | -
Adenosylmethionine Decarboxylase | S-Adenosyl-L-methionine + H+ => S-Adenosylmethioninamine + CO2 | cytosol | 4.1.1.50 | BAXH7_RS13725 | -
allophanate hydrolase | Allophanate + H2O + 3 H+ => 2 CO2 + 2 Ammonium | cytosol | 3.5.1.54 | BAXH7_RS01985 and BAXH7_RS01980 | -
amidase | 4-Guanidinobutanamide + H2O => 4-Guanidinobutanoate + Ammonium | cytosol | 3.5.1.4 | BAXH7_RS10045 | -
amidase | H2O + 2-Phenylacetamide => Ammonium + phenylacetate | cytosol | 3.5.1.4 | BAXH7_RS10045 | -
amidase | Acetamide + H2O => Acetate + Ammonium | cytosol | 3.5.1.4 | BAXH7_RS10045 | -
amidase | Acrylamide + H2O => acrylate + Ammonium | cytosol | 3.5.1.4 | BAXH7_RS10045 | -
arginine decarboxylase | L-arginine + H+ => agmatinium(2+) + CO2 | cytosol | 4.1.1.19 | BAXH7_RS09545 | -
agmatinase | agmatinium(2+) + H2O => Putrescine + Urea | cytosol | 3.5.3.11 | BAXH7_RS18305 | -
urease | H2O + 2 H+ + Urea => CO2 + 2 Ammonium | cytosol | 3.5.1.5 | BAXH7_RS17955 and BAXH7_RS17950 and BAXH7_RS17945 | -
L-Erythro-4-Hydroxyglutamate:2-Oxoglutarate Aminotransferase | 2-Oxoglutarate + erythro-4-hydroxy-L-glutamate(1-) => 4-hydroxy-2-oxoglutarate(2-) + L-glutamate | cytosol | 2.6.1.1 | BAXH7_RS15095 or BAXH7_RS02480 or BAXH7_RS05790 or BAXH7_RS01690 or BAXH7_RS16775 or BAXH7_RS02570 | -
methylthioadenosine nucleosidase | 5-Methylthioadenosine + H2O => 5-Methylthio-D-ribose + Adenine | cytosol | 3.2.2.16 | BAXH7_RS12885 and BAXH7_RS12885 | -
5-methylthioribose kinase | 5-Methylthio-D-ribose + ATP => 5-Methylthio-5-deoxy-D-ribose 1-phosphate + ADP + H+ | cytosol | 2.7.1.100 | BAXH7_RS10050 | -
5-Methylthioribose-1-Phosphate Isomerase | 5-Methylthio-5-deoxy-D-ribose 1-phosphate <=> 5-Methylthio-5-deoxy-D-ribulose 1-phosphate | cytosol | 5.3.1.23 | BAXH7_RS10055 | -
5-Methylthio-5-Deoxy-D-Ribulose 1-Phosphate Dehydratase | 5-Methylthio-5-deoxy-D-ribulose 1-phosphate => 2,3-diketo-5-methylthio-1-phosphopentane + H2O | cytosol | 4.2.1.109 | BAXH7_RS10025 | -
Nitric Oxide Synthase (Intermediate Forming) | L-arginine + H+ + NADPH + O2 => H2O + NADP+ + N-(omega)-Hydroxyarginine | cytosol | 1.14.13.39 | BAXH7_RS03540 | -
N-(omega)-Hydroxyarginine,NADPH:oxygen oxidoreductase (nitric-oxide-forming) | NADPH + 2 N-(omega)-Hydroxyarginine + 2 O2 => 2 L-citrulline + 2 H2O + H+ + NADP+ + 2 Nitric oxide | cytosol | 1.14.13.165 | BAXH7_RS03540 | -
L-ProlineNADP+ 5-oxidoreductase | NADP+ + L-proline <=> 1-Pyrroline-5-carboxylate + 2 H+ + NADPH | cytosol | 1.5.1.2 | (BAXH7_RS07530 or BAXH7_RS11765) or BAXH7_RS12660 | -
L-ProlineNAD+ 5-Oxidoreductase | NAD+ + L-proline => 1-Pyrroline-5-carboxylate + 2 H+ + NADH | cytosol | 1.5.1.2, 1.5.99.8 | BAXH7_RS11765 or BAXH7_RS07530 | -
Proline Dehydrogenase | FAD + L-proline => 1-Pyrroline-5-carboxylate + FADH2 + H+ | cytosol | 1.5.-.-, 1.5.99.8 | BAXH7_RS01570 or BAXH7_RS16060 | -
Proline dehydrogenase (trans-4-Hydroxy-L-proline) | trans-4-hydroxy-L-proline + FAD <=> L-1-Pyrroline-3-hydroxy-5-carboxylate + FADH2 + H+ | cytosol | 1.5.99.8 | BAXH7_RS16060 or BAXH7_RS01570 | -

Subsystem: Arginine and proline metabolism